Gut microbiome atlas model msp_1397c, a genome-scale metabolic model of Catabacter hongkongensis (metagenomic species pangenome msp_1397c): subsystems with one or two reactions
The model file names no subsystems; reactions are grouped by the subsystem or pathway that their identifiers have in BiGG, VMH, KEGG or MetaCyc, so a group may be only a fragment of its pathway.

(aminomethyl)phosphonate degradation
- H2O + PPi → 2 Phosphate + 2 H+ in the cytosol. Pyrophosphate phosphohydrolase (EC 3.6.1.1), no gene assigned.

Vitamin B6 metabolism
- ATP + Pyridoxal → ADP + Pyridoxal phosphate in the cytosol. ATP:pyridoxal 5'-phosphotransferase (EC 2.7.1.35), no gene assigned.

pyruvate fermentation to acetate and lactate I
- NAD + CoA + Pyruvate → NADH + CO2 + Acetyl-CoA in the cytosol. pyruvate:NAD+ 2-oxidoreductase (CoA-acetylating) (EC 1.2.4.1, 1.8.1.4, 2.3.1.12, 1.2.1.51), no gene assigned.

D-Alanine metabolism
- L-Alanine ⇌ D-Alanine in the cytosol. L-Alanine racemase (EC 5.1.1.1), no gene assigned.

beta-Alanine metabolism
- L-Aspartate + H+ → CO2 + beta-Alanine in the cytosol. L-Aspartate 1-carboxy-lyase (EC 4.1.1.11, 4.1.1.15), no gene assigned.

Sulfur metabolism
- H2O + O2 + Sulfite → H2O2 + Sulfate + H+ in the cytosol. Sulfite:oxygen oxidoreductase (EC 1.8.3.1), no gene assigned.

Glycerophospholipid metabolism
- NADPH + H+ + Glycerone-phosphate → NADP + Glycerol-3-phosphate in the cytosol. sn-Glycerol-3-phosphate:NADP+ 2-oxidoreductase (EC 1.1.1.261, 1.1.1.94), no gene assigned.
- FAD + Glycerol-3-phosphate ⇌ Glycerone-phosphate + FADH2 in the cytosol. sn-Glycerol-3-phosphate:(acceptor) 2-oxidoreductase (EC 1.1.99.5), no gene assigned.

beta-alanine biosynthesis II
- ATP + CoA + H+ + Propionate → PPi + AMP + Propionyl-CoA in the cytosol. Propanoate:CoA ligase (AMP-forming) (EC 6.2.1.17, 6.2.1.1), no gene assigned.

Folate biosynthesis
- ATP + L-Glutamate + Tetrahydrofolate → ADP + Phosphate + H+ + THF-L-glutamate in the cytosol. Tetrahydrofolate:L-glutamate gamma-ligase (ADP-forming) (EC 6.3.2.17), no gene assigned.
- ATP + L-Glutamate + Dihydropteroate → ADP + Phosphate + H+ + Dihydrofolate in the cytosol. 7,8-dihydropteroate:L-glutamate ligase (ADP-forming) (EC 6.3.2.12, 6.3.2.17), no gene assigned.

Carbon fixation in photosynthetic organisms
- D-fructose-6-phosphate + Glyceraldehyde3-phosphate ⇌ D-Xylulose5-phosphate + D-Erythrose4-phosphate in the cytosol. D-Fructose 6-phosphate:D-glyceraldehyde-3-phosphate glycolaldehyde (EC 2.2.1.1), no gene assigned.
- Sedoheptulose 1,7-bisphosphate ⇌ Glycerone-phosphate + D-Erythrose4-phosphate in the cytosol. Sedoheptulose 1,7-bisphosphate D-glyceraldehyde-3-phosphate-lyase (EC 4.1.2.13), no gene assigned.

Fatty acid elongation
- CoA + 3-Oxohexanoyl-CoA → Acetyl-CoA + Butyryl-CoA in the cytosol. Acetyl-CoA:acetyl-CoA C-acetyltransferase (EC 2.3.1.9, 2.3.1.16), no gene assigned.

Nitrogen metabolism
- ADP + Carbamoylphosphate → ATP + H+ + Carbamate in the cytosol. ATP:carbamate phosphotransferase (EC 2.7.2.2), no gene assigned.
- O2 + FMNH2 + Ethylnitronate → H2O + FMN + Acetaldehyde + Nitrite in the cytosol. ethylnitronate:oxygen 2-oxidoreductase (nitrite-forming) (EC 1.13.12.16), no gene assigned.

superpathway of (Kdo)2-lipid A biosynthesis
- D-Arabinose5-phosphate ⇌ D-Ribulose5-phosphate in the cytosol. D-Arabinose-5-phosphate ketol-isomerase (EC 5.3.1.13), no gene assigned.

D-arabinose degradation II
- D-Arabinose ⇌ D-Ribulose in the cytosol. D-Arabinose ketol-isomerase (EC 5.3.1.3), no gene assigned.

L-idonate degradation
- NADH + H+ + 5-Dehydrogluconate → NAD + GLCN in the cytosol. D-Gluconate:NAD+ 5-oxidoreductase (EC 1.1.1.69), no gene assigned.
- NADPH + H+ + 5-Dehydrogluconate → NADP + GLCN in the cytosol. D-Gluconate:NADP+ 5-oxidoreductase (EC 1.1.1.69), no gene assigned.

sedoheptulose bisphosphate bypass
- ATP + Sedoheptulose7-phosphate → ADP + Sedoheptulose 1,7-bisphosphate in the cytosol. ATP:Sedoheptulose 7-phosphate 1-phosphotransferase (EC 2.7.1.11), no gene assigned.

Retinol metabolism
- NADH + H+ + Retinal → NAD + Retinol in the cytosol. Retinol:NAD+ oxidoreductase (EC 1.1.1.105, 1.1.1.1), no gene assigned.

L-lysine biosynthesis I
- Pyruvate + L-Aspartate4-semialdehyde → 2 H2O + H+ + Dihydrodipicolinate in the cytosol. L-Aspartate-4-semialdehyde hydro-lyase (adding pyruvate and (EC 4.2.1.52), no gene assigned.

C5-Branched dibasic acid metabolism
- ATP + CoA + Itaconate ⇌ ADP + Phosphate + Itaconyl-CoA in the cytosol. Itaconate:CoA ligase (ADP-forming) (EC 6.2.1.5), no gene assigned.

Tyrosine metabolism
- ATP + CoA + H+ + 4-Hydroxyphenylacetate → PPi + AMP + 4-Hydroxyphenylacetyl-CoA in the cytosol. 4-Hydroxyphenylacetate:CoA ligase (AMP-forming) (EC 6.2.1.30, 6.2.1.-), no gene assigned.
- NADH + H+ + 3,4-Dihydroxymandelaldehyde → NAD + 3,4-Dihydroxyphenylethyleneglycol in the cytosol. 3,4-Dihydroxyphenylethyleneglycol:NAD+ oxidoreductase (EC 1.1.1.1), no gene assigned.

Aminobenzoate degradation
- H2O + 4-Nitrophenyl phosphate → Phosphate + H+ + PNP in the cytosol. 4-Nitrophenyl phosphate phosphohydrolase (EC 3.1.3.1, 3.1.3.2, 3.1.3.41), no gene assigned.

methylglyoxal degradation VI
- NADH + H+ + D-Lactaldehyde → NAD + (R)-1,2-Propanediol in the cytosol. (R)-Propane-1,2-diol:NAD+ oxidoreductase (EC 1.1.1.77), no gene assigned.

superpathway of seleno-compound metabolism
- O-Acetyl-L-serine + Selenide ⇌ Acetate + H+ + Selenocysteine in the cytosol. O3-Acetyl-L-serine acetate-lyase (adding hydrogen sulfide) (EC 2.5.1.47), no gene assigned.

D-Arginine and D-ornithine metabolism
- H2O + NADP + 2,4-Diaminopentanoate ⇌ NADPH + NH3 + H+ + 2-Amino-4-oxopentanoate in the cytosol. D-threo-2,4-diaminopentanoate:NADP+ oxidoreductase(phosphorylating) (EC 1.2.1.12, 1.4.1.12), no gene assigned.

enterobacterial common antigen biosynthesis
- 2-Oxoglutarate + dTDP-4-amino-4,6-dideoxy-D-galactose → L-Glutamate + dTDP-4-oxo-6-deoxy-D-glucose in the cytosol. dTDP-4-amino-4,6-dideoxy-D-galactose:2-oxoglutarate aminotransferase (EC 2.6.1.59, 2.6.1.33), no gene assigned.
- UDP-N-acetylglucosamine + Undecaprenylphosphate ⇌ UMP + Undecaprenyl diphospho N-acetyl-glucosamine in the cytosol. UDP-N-acetylglucosamine:undecaprenylphosphate N-acetylglucosamine -1-phosphate transferase (EC 2.7.8.33), no gene assigned.

Selenocompound metabolism
- H2O + Selenomethionine ⇌ NH3 + 2-Oxobutyrate + Methaneselenol in the cytosol. Selenomethionine methanethiol-lyase (deaminating) (EC 4.4.1.11), no gene assigned.
- 3 NADPH + 3 H+ + Selenite → 3 H2O + 3 NADP + Selenide in the cytosol. Hydrogen selenide:NADP+ oxidoreductase (EC 1.8.1.-), no gene assigned.

Biosynthesis of ansamycins
- ribose-5-phosphate + Aminofructose 6-phosphate → Sedoheptulose7-phosphate + Iminoerythrose 4-phosphate in the cytosol. sedoheptulose-7-phosphate:D-glyceraldehyde-3-phosphate (EC 2.2.1.1), no gene assigned.

Bisphenol degradation
- Acetate + Quinol → H2O + 4-Hydroxyphenylacetate in the cytosol. aryl-ester hydrolase (EC 3.1.1.2), no gene assigned.

Naphthalene degradation
- NADH + H+ + 1-Naphthaldehyde → NAD + 1-Naphthalenemethanol in the cytosol. alcohol:NAD+ oxidoreductase (EC 1.1.1.1), no gene assigned.
- NADH + H+ + 2-Naphthaldehyde → NAD + (2-Naphthyl)methanol in the cytosol. alcohol:NAD+ oxidoreductase (EC 1.1.1.1), no gene assigned.

Metabolism of xenobiotics by cytochrome P450
- NADH + H+ + Chloral hydrate → H2O + NAD + Trichloroethanol in the cytosol. Trichloroethanol:NAD+ oxidoreductase (EC 1.1.1.1), no gene assigned.

adenosylcobalamin biosynthesis II (aerobic)
- S-Adenosyl-homocysteine + H+ + Precorrin 2 → S-Adenosyl-L-methionine + Precorrin 1 in the cytosol. S-adenosyl-L-methionine:precorrin-1 C-methyltransferase (EC 2.1.1.107), no gene assigned.
- S-Adenosyl-homocysteine + H+ + Precorrin 1 → S-Adenosyl-L-methionine + UroporphyrinogenIII in the cytosol. S-adenosyl-L-methionine:uroporphyrinogen-III C-methyltransferase (EC 2.1.1.107), no gene assigned.

Ether lipid metabolism
- Acyl-CoA + 1-Alkyl-sn-glycero-3-phosphate → CoA + 2-Acyl-1-alkyl-sn-glycero-3-phosphate in the cytosol. Acetyl-CoA:1-alkyl-sn-glycero-3-phosphate 2-O-acetyltransferase (EC 2.3.1.51), no gene assigned.

arsenate detoxification I (glutaredoxin)
- S-Adenosyl-L-methionine + Methylarsonite ⇌ S-Adenosyl-homocysteine + 2 H+ + Cacodylate in the cytosol. S-adenosyl-L-methionine:methylarsonite As-methyltransferase (EC 2.1.1.137), no gene assigned.

UREA CYCLE
- 2 ATP + NH3 + H2CO3 → 2 ADP + Phosphate + H+ + Carbamoylphosphate in the cytosol. rxn07456 (EC 6.3.5.5), no gene assigned.

vancomycin resistance I
- H2O + Ala-Ala ⇌ 2 D-Alanine in the cytosol. D-Ala-D-Ala dipeptidase (EC 3.4.13.22, 3.4.17.14), no gene assigned.

Biosynthesis of unsaturated fatty acids
- NADPH + H+ + 3-Oxostearoyl-CoA → NADP + 3-Hydroxystearoyl-CoA in the cytosol. rxn07573 (EC 1.1.1.-), no gene assigned.

superpathway of cytosolic glycolysis (plants), pyruvate dehydrogenase and TCA cycle
- NAD + CoA + 2-Oxoglutarate → NADH + CO2 + Succinyl-CoA in the cytosol. 2-Oxogluterate dehydrogenase (EC 1.2.4.2, 1.8.1.4, 2.3.1.61), no gene assigned.

superpathway of fatty acid biosynthesis II (plant)
- NADH + H+ + (2E)-Hexadecenoyl-[acp] → NAD + Palmitoyl-ACP in the cytosol. enoyl-[acyl-carrier-protein] reductase (NADH) (n-C16:0) (EC 1.3.1.9), no gene assigned.

superpathway of phospholipid biosynthesis I (bacteria)
- Glycerol-3-phosphate + strcoa → CoA + 1-octadecanoyl-sn-glycerol 3-phosphate in the cytosol. stearoyl-glycerol-3-phosphate O-acyltransferase (EC 2.3.1.15), no gene assigned.

Drug metabolism - other enzymes
- ATP + 5-Fluorouridine ⇌ ADP + 5-Fluorouridine monophosphate in the cytosol. ATP:5-fluorouridine 5'-phosphotransferase (EC 2.7.1.48), no gene assigned.

Primary bile acid biosynthesis
- NADPH + O2 + H+ + 3alpha,7alpha-Dihydroxy-5beta-cholestan-26-al ⇌ H2O + NADP + 3alpha,7alpha-Dihydroxy-5beta-cholestanate in the cytosol. 3alpha,7alpha-dihydroxy-5beta-cholestanate,NADPH:oxygenoxidoreductase (26-hydroxylating) (EC 1.14.13.15), no gene assigned.

Chloroalkane and chloroalkene degradation
- NAD + trans-3-Chloro-2-propene-1-ol ⇌ NADH + H+ + 3-Chloroallyl aldehyde in the cytosol. trans-3-Chloro-2-propene-1-ol:NAD+ oxidoreductase (EC 1.1.1.1), no gene assigned.
- NAD + cis-3-Chloro-2-propene-1-ol ⇌ NADH + H+ + cis-3-Chloroallyl aldehyde in the cytosol. cis-3-Chloro-2-propene-1-ol:NAD+ oxidoreductase (EC 1.1.1.1), no gene assigned.

ATP biosynthesis
- ADP [cytosol] + Phosphate [cytosol] + 4 H+ [extracellularC] → H2O [cytosol] + ATP [cytosol] + 3 H+ [cytosol]. ATP synthase (four protons for one ATP) (periplasm) (EC 3.6.3.14, 7.1.2.2), no gene assigned.

L-leucine degradation I
- ADP + Phosphate + Isovaleryl-CoA → ATP + CoA + Isovaleric acid in the cytosol. 4-Methyl-2-oxopentanoate:NAD+ oxidoreductase (EC 1.2.1.25), no gene assigned.